ModelinRefCondition_dgdg184_6_9_12_15_c (bgoli/cbmpy-dev): Glyoxylate and dicarboxylate metabolism
Organism: an organism or community that the file does not name
5 reactions.
The model file names no subsystems; reactions are grouped by the subsystem or pathway that their identifiers have in BiGG, VMH, KEGG or MetaCyc, so a group may be only a fragment of its pathway.

1. 2-dehydro-3-deoxy-phosphogluconate aldolase (DDPGA), EC 4.1.3.16, 4.1.3.42
   4-Hydroxy-2-oxoglutarate ⇌ Pyruvate + Glyoxylate  (cytosol)

2. serine-glyoxilate aminotransferase (SPT_syn), EC 2.6.1.45
   Glyoxylate + L-Serine ⇌ Glycine + Hydroxypyruvate  (cytosol)

3. glyoxylate dehydrogenase (GLXO3r), EC 1.2.3.5
   O2 + H2O + Glyoxylate ⇌ H+ + Hydrogen peroxide + Oxalate  (cytosol)

4. Glycolate oxidase (GLYCTO1), EC 1.1.3.15
   O2 + Glycolate → Hydrogen peroxide + Glyoxylate  (cytosol)

5. Formate Dehydrogenase (ferrocytochrome c6) (periplasm) (FDH6pp)
   2 Ferricytochrome c6 [periplasm] + Formate [cytosol] → H+ [cytosol] + CO2 [cytosol] + 2 Ferrocytochrome c6 [periplasm]